Amino Sugar and Nucleotide Sugar Metabolism III (SMP0432869)

Organism: Hafnia alvei ATCC 51873
Category: Metabolite Pathway / Metabolic
Propagated by homology from SMP0000914

Description:
The synthesis of amino sugars and nucleotide sugars starts with the phosphorylation of N-Acetylmuramic acid (MurNac) through its transport from the periplasmic space to the cytoplasm. Once in the cytoplasm, MurNac and water undergo a reversible reaction catalyzed by N-acetylmuramic acid 6-phosphate etherase, producing a D-lactic acid and N-Acetyl-D-Glucosamine 6-phosphate. This latter compound can also be introduced into the cytoplasm through a phosphorylating PTS permase in the inner membrane that allows for the transport of N-Acetyl-D-glucosamine from the periplasmic space. N-Acetyl-D-Glucosamine 6-phosphate can also be obtained from chitin dependent reactions. Chitin is hydrated through a bifunctional chitinase to produce chitobiose. This in turn gets hydrated by a beta-hexosaminidase to produce N-acetyl-D-glucosamine. The latter undergoes an atp dependent phosphorylation leading to the production of N-Acetyl-D-Glucosamine 6-phosphate. N-Acetyl-D-Glucosamine 6-phosphate is then be deacetylated in order to produce Glucosamine 6-phosphate through a N-acetylglucosamine-6-phosphate deacetylase. This compound can either be isomerized or deaminated into Beta-D-fructofuranose 6-phosphate through a glucosamine-fructose-6-phosphate aminotransferase and a glucosamine-6-phosphate deaminase respectively. Glucosamine 6-phosphate undergoes a reversible reaction to glucosamine 1 phosphate through a phosphoglucosamine mutase. This compound is then acetylated through a bifunctional protein glmU to produce a N-Acetyl glucosamine 1-phosphate. N-Acetyl glucosamine 1-phosphate enters the nucleotide sugar synthesis by reacting with UTP and hydrogen ion through a bifunctional protein glmU releasing pyrophosphate and a Uridine diphosphate-N-acetylglucosamine.This compound can either be isomerized into a UDP-N-acetyl-D-mannosamine or undergo a reaction with phosphoenolpyruvic acid through UDP-N-acetylglucosamine 1-carboxyvinyltransferase releasing a phosphate and a UDP-N-Acetyl-alpha-D-glucosamine-enolpyruvate. UDP-N-acetyl-D-mannosamine undergoes a NAD dependent dehydrogenation through a UDP-N-acetyl-D-mannosamine dehydrogenase, releasing NADH, a hydrogen ion and a UDP-N-Acetyl-alpha-D-mannosaminuronate, This compound is then used in the production of enterobacterial common antigens. UDP-N-Acetyl-alpha-D-glucosamine-enolpyruvate is reduced through a NADPH dependent UDP-N-acetylenolpyruvoylglucosamine reductase, releasing a NADP and a UDP-N-acetyl-alpha-D-muramate. This compound is involved in the D-glutamine and D-glutamate metabolism.